Fatty acid degradation - Halomonas sp. M1
KEGG pathway hamz00071
Organism: Halomonas sp. M1 (Prokaryotes > Bacteria > other Gammaproteobacteria > Halomonas)
Projected from a reference pathway through KEGG orthologs, so not all of it need apply to this organism.
Only part of this genome's gene assignments is listed here.
Class: Metabolism > Lipid metabolism

beta-Oxidation (module M00087, complete in this genome):
Step 1: Palmitoyl-CoA => trans-Hexadec-2-enoyl-CoA. Reaction R01279.
Step 2: trans-Hexadec-2-enoyl-CoA <=> (S)-3-Hydroxyhexadecanoyl-CoA. (S)-3-Hydroxyhexadecanoyl-CoA <=> trans-Hexadec-2-enoyl-CoA + H2O (R04738, EC 4.2.1.17). Catalysed by 3-hydroxyacyl-CoA dehydrogenase / enoyl-CoA hydratase / 3-hydroxybutyryl-CoA epimerase / enoyl-CoA isomerase: fadB (P8S55_00120).
Step 3: (S)-3-Hydroxyhexadecanoyl-CoA <=> 3-Oxopalmitoyl-CoA. (S)-3-Hydroxyhexadecanoyl-CoA + NAD+ <=> 3-Oxopalmitoyl-CoA + NADH + H+ (R04737, EC 1.1.1.35). Catalysed by 3-hydroxyacyl-CoA dehydrogenase / enoyl-CoA hydratase / 3-hydroxybutyryl-CoA epimerase / enoyl-CoA isomerase: fadB.
Step 4: 3-Oxopalmitoyl-CoA <=> Tetradecanoyl-CoA + Acetyl-CoA. Tetradecanoyl-CoA + Acetyl-CoA <=> CoA + 3-Oxopalmitoyl-CoA (R03991, EC 2.3.1.16). Catalysed by acetyl-CoA acyltransferase: fadA (P8S55_00125).
Step 5: Tetradecanoyl-CoA => trans-Tetradec-2-enoyl-CoA. Reaction R03990.
Step 6: trans-Tetradec-2-enoyl-CoA <=> (S)-3-Hydroxytetradecanoyl-CoA. (S)-3-Hydroxytetradecanoyl-CoA <=> trans-Tetradec-2-enoyl-CoA + H2O (R04740, EC 4.2.1.17). Catalysed by 3-hydroxyacyl-CoA dehydrogenase / enoyl-CoA hydratase / 3-hydroxybutyryl-CoA epimerase / enoyl-CoA isomerase: fadB.
Step 7: (S)-3-Hydroxytetradecanoyl-CoA <=> 3-Oxotetradecanoyl-CoA. (S)-3-Hydroxytetradecanoyl-CoA + NAD+ <=> 3-Oxotetradecanoyl-CoA + NADH (R04739, EC 1.1.1.35). Catalysed by 3-hydroxyacyl-CoA dehydrogenase / enoyl-CoA hydratase / 3-hydroxybutyryl-CoA epimerase / enoyl-CoA isomerase: fadB.
Step 8: 3-Oxotetradecanoyl-CoA <=> Lauroyl-CoA + Acetyl-CoA. Lauroyl-CoA + Acetyl-CoA <=> CoA + 3-Oxotetradecanoyl-CoA (R03858, EC 2.3.1.16). Catalysed by acetyl-CoA acyltransferase: fadA.
Step 9: Lauroyl-CoA => 2-trans-Dodecenoyl-CoA. Reaction R03857.
Step 10: 2-trans-Dodecenoyl-CoA <=> (S)-3-Hydroxydodecanoyl-CoA. (S)-3-Hydroxydodecanoyl-CoA <=> 2-trans-Dodecenoyl-CoA + H2O (R04170, EC 4.2.1.17). Catalysed by 3-hydroxyacyl-CoA dehydrogenase / enoyl-CoA hydratase / 3-hydroxybutyryl-CoA epimerase / enoyl-CoA isomerase: fadB.
Step 11: (S)-3-Hydroxydodecanoyl-CoA <=> 3-Oxododecanoyl-CoA. (S)-3-Hydroxydodecanoyl-CoA + NAD+ <=> 3-Oxododecanoyl-CoA + NADH + H+ (R04741, EC 1.1.1.35). Catalysed by 3-hydroxyacyl-CoA dehydrogenase / enoyl-CoA hydratase / 3-hydroxybutyryl-CoA epimerase / enoyl-CoA isomerase: fadB.
Step 12: 3-Oxododecanoyl-CoA <=> Decanoyl-CoA + Acetyl-CoA. Decanoyl-CoA + Acetyl-CoA <=> CoA + 3-Oxododecanoyl-CoA (R04742, EC 2.3.1.16). Catalysed by acetyl-CoA acyltransferase: fadA.
Step 13: Decanoyl-CoA => trans-Dec-2-enoyl-CoA. Reaction R04754.
Step 14: trans-Dec-2-enoyl-CoA <=> (S)-Hydroxydecanoyl-CoA. (S)-Hydroxydecanoyl-CoA <=> trans-Dec-2-enoyl-CoA + H2O (R04744, EC 4.2.1.17). Catalysed by 3-hydroxyacyl-CoA dehydrogenase / enoyl-CoA hydratase / 3-hydroxybutyryl-CoA epimerase / enoyl-CoA isomerase: fadB.
Step 15: (S)-Hydroxydecanoyl-CoA <=> 3-Oxodecanoyl-CoA. Reaction R04743.
Step 16: 3-Oxodecanoyl-CoA <=> Octanoyl-CoA + Acetyl-CoA. Octanoyl-CoA + Acetyl-CoA <=> CoA + 3-Oxodecanoyl-CoA (R03778, EC 2.3.1.16). Catalysed by acetyl-CoA acyltransferase: fadA.
Step 17: Octanoyl-CoA => trans-Oct-2-enoyl-CoA. Reaction R03777.
Step 18: trans-Oct-2-enoyl-CoA <=> (S)-3-Hydroxyoctanoyl-CoA. (S)-3-Hydroxyoctanoyl-CoA <=> trans-Oct-2-enoyl-CoA + H2O (R04746, EC 4.2.1.17). Catalysed by 3-hydroxyacyl-CoA dehydrogenase / enoyl-CoA hydratase / 3-hydroxybutyryl-CoA epimerase / enoyl-CoA isomerase: fadB.
Step 19: (S)-3-Hydroxyoctanoyl-CoA <=> 3-Oxooctanoyl-CoA. (S)-3-Hydroxyoctanoyl-CoA + NAD+ <=> 3-Oxooctanoyl-CoA + NADH + H+ (R04745, EC 1.1.1.35). Catalysed by 3-hydroxyacyl-CoA dehydrogenase / enoyl-CoA hydratase / 3-hydroxybutyryl-CoA epimerase / enoyl-CoA isomerase: fadB.
Step 20: 3-Oxooctanoyl-CoA <=> Hexanoyl-CoA + Acetyl-CoA. Hexanoyl-CoA + Acetyl-CoA <=> CoA + 3-Oxooctanoyl-CoA (R04747, EC 2.3.1.16). Catalysed by acetyl-CoA acyltransferase: fadA.
Step 21: Hexanoyl-CoA => trans-Hex-2-enoyl-CoA. Reaction R04751.
Step 22: trans-Hex-2-enoyl-CoA <=> (S)-Hydroxyhexanoyl-CoA. (S)-Hydroxyhexanoyl-CoA <=> trans-Hex-2-enoyl-CoA + H2O (R04749, EC 4.2.1.17). Catalysed by 3-hydroxyacyl-CoA dehydrogenase / enoyl-CoA hydratase / 3-hydroxybutyryl-CoA epimerase / enoyl-CoA isomerase: fadB.
Step 23: (S)-Hydroxyhexanoyl-CoA <=> 3-Oxohexanoyl-CoA. (S)-Hydroxyhexanoyl-CoA + NAD+ <=> 3-Oxohexanoyl-CoA + NADH + H+ (R04748, EC 1.1.1.35). Catalysed by 3-hydroxyacyl-CoA dehydrogenase / enoyl-CoA hydratase / 3-hydroxybutyryl-CoA epimerase / enoyl-CoA isomerase: fadB.
Step 24: 3-Oxohexanoyl-CoA <=> Butanoyl-CoA + Acetyl-CoA. Acetyl-CoA + Butanoyl-CoA <=> CoA + 3-Oxohexanoyl-CoA (R01177, EC 2.3.1.16). Catalysed by acetyl-CoA acyltransferase: fadA.
Step 25: Butanoyl-CoA => Crotonoyl-CoA. Reaction R01175.
Step 26: Crotonoyl-CoA <=> (S)-3-Hydroxybutanoyl-CoA. (S)-3-Hydroxybutanoyl-CoA <=> Crotonoyl-CoA + H2O (R03026, EC 4.2.1.17). Catalysed by 3-hydroxyacyl-CoA dehydrogenase / enoyl-CoA hydratase / 3-hydroxybutyryl-CoA epimerase / enoyl-CoA isomerase: fadB.
Step 27: (S)-3-Hydroxybutanoyl-CoA <=> Acetoacetyl-CoA. (S)-3-Hydroxybutanoyl-CoA + NAD+ <=> Acetoacetyl-CoA + NADH + H+ (R01975, EC 1.1.1.35). Catalysed by 3-hydroxyacyl-CoA dehydrogenase / enoyl-CoA hydratase / 3-hydroxybutyryl-CoA epimerase / enoyl-CoA isomerase: fadB.
Step 28: Acetoacetyl-CoA <=> Acetyl-CoA. 2 Acetyl-CoA <=> CoA + Acetoacetyl-CoA (R00238, EC 2.3.1.16). Catalysed by acetyl-CoA acyltransferase: fadA.

Further reactions:
  (S)-3-Hydroxybutanoyl-CoA <=> (R)-3-Hydroxybutanoyl-CoA (R03276, EC 5.1.2.3). Catalysed by 3-hydroxyacyl-CoA dehydrogenase / enoyl-CoA hydratase / 3-hydroxybutyryl-CoA epimerase / enoyl-CoA isomerase: fadB.
  Acyl-carrier protein + Long-chain fatty acid <=> Long-chain acyl-[acyl-carrier protein]. ATP + Long-chain fatty acid + Acyl-carrier protein <=> AMP + Diphosphate + Long-chain acyl-[acyl-carrier protein] (R01406, EC 6.2.1.20). Catalysed by acyl-[acyl-carrier-protein]-phospholipid O-acyltransferase / long-chain-fatty-acid--[acyl-carrier-protein] ligase: P8S55_07235.
  cis,cis-3,6-Dodecadienoyl-CoA <=> trans,cis-Lauro-2,6-dienoyl-CoA (R04756, EC 5.3.3.8). Catalysed by 3-hydroxyacyl-CoA dehydrogenase / enoyl-CoA hydratase / 3-hydroxybutyryl-CoA epimerase / enoyl-CoA isomerase: fadB.
  Primary alcohol <=> Aldehyde. Primary alcohol + NAD+ <=> Aldehyde + NADH + H+ (R00623, EC 1.1.1.1). Catalysed by alcohol dehydrogenase, propanol-preferring: adhP (P8S55_07405).

Modules complete in this genome:
  beta-Oxidation (M00087)
